Path2Models BMID000000141953: Lipopolysaccharide biosynthesis
Organism: Campylobacter jejuni subsp. jejuni serotype O:6 (strain 81116 / NCTC 11828)
19 reactions and 15 genes.
The model assigns no subsystems; reactions are grouped by the KEGG pathway of their KEGG reaction, so a group may be only a fragment of its pathway. Arrows are two-way because the pipeline did not curate directions.

- sedoheptulose 7-phosphate(2-) <-> D-glycero-beta-D-manno-heptose 7-phosphate in the intracellular. D-glycero-beta-D-manno-heptose-7-phosphate aldose-ketose-isomerase (EC 5.3.1.28), encoded by C8J_1095. KEGG R05645.
- H(+) + D-glycero-beta-D-manno-heptose 1,7-bisphosphate + ADP <-> D-glycero-beta-D-manno-heptose 7-phosphate + ATP in the intracellular. ATP:D-glycero-beta-D-manno-heptose 7-phosphate 1-phosphotransferase (EC 2.7.1.167), encoded by C8J_1096. KEGG R05646.
- D-glycero-beta-D-manno-heptose 1,7-bisphosphate + H2O <-> D-glycero-beta-D-manno-heptose 1-phosphate + phosphate in the intracellular. D-glycero-beta-D-manno-heptose 1,7-bisphosphate 7-phosphohydrolase (EC 3.1.3.82), encoded by C8J_1098. KEGG R05647.
- H(+) + D-glycero-beta-D-manno-heptose 1-phosphate + ATP <-> diphosphate(3-) + ADP-D-glycero-D-manno-heptose(2-) in the intracellular. ATP:D-glycero-beta-D-manno-heptose 1-phosphate adenylyltransferase (EC 2.7.7.70), encoded by C8J_1096. KEGG R05644.
- ADP-D-glycero-D-manno-heptose(2-) <-> ADP-L-glycero-beta-D-manno-heptose in the intracellular. ADP-D-glycero-D-manno-heptose 6-epimerase (EC 5.1.3.20), encoded by C8J_1097. KEGG R05176.
- H(+) + diphosphate(3-) + CMP-3-deoxy-D-manno-octulosonate <-> CTP(3-) + 3-deoxy-D-manno-octulosonate in the intracellular. CTP:3-deoxy-D-manno-octulosonate cytidylyltransferase (EC 2.7.7.38), encoded by C8J_0764. KEGG R03351.
- phosphate + 3-deoxy-D-manno-octulosonate <-> 8-phosphonato-3-deoxy-D-manno-oct-2-ulosonate(3-) + H2O in the intracellular. 3-Deoxy-D-manno-octulosonate-8-phosphate 8-phosphohydrolase (EC 3.1.3.45), encoded by C8J_0606. KEGG R03350.
- D-arabinose 5-phosphate + H2O + phosphoenolpyruvate <-> 8-phosphonato-3-deoxy-D-manno-oct-2-ulosonate(3-) + phosphate in the intracellular. phosphoenolpyruvate:D-arabinose-5-phosphate C-(1-carboxyvinyl)transferase (phosphate-hydrolysing, 2-carboxy-2-oxoethyl-forming) (EC 2.5.1.55, 4.1.2.16), encoded by C8J_0359. KEGG R03254.
- (KDO)2-(lauroyl)-lipid IVA + holo-[acyl-carrier protein] <-> a dodecanoyl-[acp] + (KDO)2-lipid IVA in the intracellular. R05146 (EC 2.3.1.-), encoded by C8J_1074. KEGG R05146.
- H(+) + CMP + (KDO)2-lipid IVA <-> (KDO)-lipid IVA + CMP-3-deoxy-D-manno-octulosonate in the intracellular. CMP-3-deoxy-D-manno-oct-2-ulosonate:(KDO)-lipid IVA 3-deoxy-D-manno-oct-2-ulosonate transferase (EC 2.4.99.13), encoded by C8J_0674. KEGG R05074, R06285.
- H(+) + (KDO)-lipid IVA + CMP <-> lipid IVA(4-) + CMP-3-deoxy-D-manno-octulosonate in the intracellular. CMP-3-deoxy-D-manno-oct-2-ulosonate:lipid IVA 3-deoxy-D-manno-oct-2-ulosonate transferase (EC 2.4.99.12), encoded by C8J_0674. KEGG R04658.
- H(+) + lipid IVA(4-) + ADP <-> lipid A disaccharide + ATP in the intracellular. ATP:2,3,2',3'-tetrakis(3-hydroxytetradecanoyl)-D-glucosaminyl-beta-D-1,6-glucosaminyl-alpha-phosphate 4-O'-phosphotransferase (EC 2.7.1.130), encoded by C8J_0762. KEGG R04657.
- H(+) + lipid A disaccharide + UDP <-> UDP-2,3-bis(3-hydroxytetradecanoyl)-D-glucosamine(2-) + lipid X(2-) in the intracellular. UDP-2,3-bis(3-hydroxytetradecanoyl)glucosamine:2,3-bis-(3-hydroxytetradecanoyl)-alpha-D-glucosaminyl-1-phosphate 2,3-bis(3-hydroxytetradecanoyl)-glucosaminyltransferase (EC 2.4.1.182), encoded by C8J_0264. KEGG R04606.
- 2 H(+) + lipid X(2-) + UMP(2-) <-> UDP-2,3-bis(3-hydroxytetradecanoyl)-D-glucosamine(2-) + H2O in the intracellular. UDP-2,3-bis[(3R)-3-hydroxymyristoyl]-alpha-D-glucosamine 2,3-bis[(3R)-3-hydroxymyristoyl]-beta-D-glucosaminyl 1-phosphate phosphohydrolase (EC 3.6.1.54), encoded by C8J_0262. KEGG R04549.
- UDP-2,3-bis(3-hydroxytetradecanoyl)-D-glucosamine(2-) + holo-[acyl-carrier protein] <-> (3R)-3-Hydroxytetradecanoyl-[acyl-carrier protein] + UDP-3-O-[(3R)-3-hydroxytetradecanoyl]-D-glucosamine(1-) in the intracellular. (3R)-3-hydroxymyristoyl-[acyl-carrier protein]:UDP-3-O-[(3R)-3-hydroxymyristoyl]-alpha-D-glucosamine N-acetyltransferase (EC 2.3.1.191), encoded by C8J_0538. KEGG R04550.
- UDP-3-O-[(3R)-3-hydroxytetradecanoyl]-N-acetyl-alpha-D-glucosamine + holo-[acyl-carrier protein] <-> (3R)-3-Hydroxytetradecanoyl-[acyl-carrier protein] + UDP-N-acetyl-alpha-D-glucosamine(2-) in the intracellular. (R)-3-Hydroxytetradecanoly-[acyl-carrier-protein]:UDP-N-acetyl-glucosamine 3-O-(3-hydroxytetradecanoyl)transferase (EC 2.3.1.129), encoded by C8J_0251. KEGG R04567.
- H2O + UDP-3-O-[(3R)-3-hydroxytetradecanoyl]-N-acetyl-alpha-D-glucosamine <-> UDP-3-O-[(3R)-3-hydroxytetradecanoyl]-D-glucosamine(1-) + acetate in the intracellular. UDP-3-O-[(3R)-3-hydroxymyristoyl]-N-acetylglucosamine amidohydrolase (EC 3.5.1.108), encoded by C8J_0125. KEGG R04587.
- H2O + D-glycero-alpha-D-manno-heptose 1,7-bisphosphate <-> D-glycero-alpha-D-manno-heptose 1-phosphate + phosphate in the intracellular. D-glycero-alpha-D-manno-heptose 1,7-bisphosphate 7-phosphohydrolase (EC 3.1.3.83), encoded by C8J_1098. KEGG R09771.
- sedoheptulose 7-phosphate(2-) <-> D-glycero-alpha-D-manno-heptose 7-phosphate in the intracellular. D-glycero-alpha-D-manno-heptose 7-phosphate aldose-ketose-isomerase (EC 5.3.1.28), encoded by C8J_1095. KEGG R09769.

Genes: C8J_0764, C8J_0606, C8J_0762, C8J_0264, C8J_1095, C8J_1098, C8J_1096, C8J_1074, C8J_0674, C8J_1097, C8J_0262, C8J_0359, C8J_0538, C8J_0125, C8J_0251